One subsystem of 1496.17314.PATRIC.KEGGprot.bhi (csbl/cdifficile_diet_interactions), a genome-scale metabolic model of an organism or community that the file does not name: 12 reactions and 39 genes.
The model file names no subsystems; reactions are grouped by the subsystem or pathway that their identifiers have in BiGG, VMH, KEGG or MetaCyc, so a group may be only a fragment of its pathway.
Gene identifiers with a prefix, such as roc:HF520_02675, appear to be sequence matches in KEGG and can belong to other species.

1. 2-Aminoadipic Aminotransferase, EC 2.6.1.39
   2-Oxoglutarate + L-2-Aminoadipate <-> L-Glutamate + 2-Oxoadipate  (cytosol)
   Genes: roc:HF520_02675 or dai:Desaci_2415 or dgi:Desgi_0526 or aoe:Clos_1183 or cad:Curi_c14420 or abac:LuPra_01103 or cdrk:B9W14_12950 or cck:Ccar_08480 or cdf:CD630_36640 or pdc:CDIF630_02666 or meg:DKB62_08340 or mas:Mahau_2250

2. N-Succinyl-L-2,6-Diaminoheptanedioate:2-Oxoglutarate Amino-Transferase, EC 2.6.1.17
   2-Oxoglutarate + N-Succinyl-L-2,6-diaminopimelate <-> N-Succinyl-L-2-amino-6-oxopimelate + L-Glutamate  (cytosol)
   Genes: cdc:CD196_1901

3. Succinyl-Coa:2,3,4,5-Tetrahydropyridine-2,6-Dicarboxylate N-Succinyltransferase, EC 2.3.1.117
   H2O + Succinyl-CoA + tetrahydrodipicolinate <-> N-Succinyl-L-2-amino-6-oxopimelate + CoA  (cytosol)
   Genes: cdf:CD630_32270

4. N-Succinyl-LL-2,6-diaminoheptanedioate amidohydrolase, EC 3.5.1.18
   N-Succinyl-L-2,6-diaminopimelate + H2O <-> Succinate + LL-2,6-Diaminopimelate  (cytosol)
   Genes: cdf:CD630_02910 or puf:UFO1_1051 or plx:CW734_04390 or cdc:CD196_1852 or lacy:A4V08_35160 or tli:Tlie_0019 or bsj:UP17_02535 or pdc:CDIF630_00257 or jeh:EJN90_09380 or pub:SAR11_0462

5. N6-Acetyl-LL-2,6-diaminoheptanedioate amidohydrolase, EC 3.5.1.47
   N-acetyl-LL-2,6-diaminopimelate + H2O <-> Acetate + LL-2,6-Diaminopimelate  (cytosol)
   Genes: mpz:Marpi_0578 or cdf:CD630_32210

6. DAPE, EC 5.1.1.7
   LL-2,6-Diaminopimelate <-> meso-2,6-Diaminopimelate  (cytosol)
   Genes: cdc:CD196_2430

7. DAP-decarboxylase, EC 4.1.1.20
   meso-2,6-Diaminopimelate + H+ -> L-Lysine + CO2  (cytosol)
   Genes: cdc:CD196_1917 or caer:CSV91_01285 or cdf:CD630_18080

8. Udp-N-Acetylmuramoyl-L-Alanyl-D-Glutamate:(L)-Meso-2,6-Diaminoheptanedioate Gamma-Ligase (Adp-Forming), EC 6.3.2.13
   UDP-N-acetylmuramoyl-L-alanyl-D-glutamate + ATP + meso-2,6-Diaminopimelate -> UDP-N-acetylmuramoyl-L-alanyl-D-gamma-glutamyl-meso-2-6-diaminopimelate + ADP + Phosphate + H+  (cytosol)
   Genes: smur:BWP33_05770 or cdc:CD196_2505

9. UDP-N-acetylmuramoyl-L-alanyl-D-glutamyl-meso-2,6-diaminopimeloyl-D-alanyl-D-alanine synthetase, EC 6.3.2.10, 6.3.2.15
   UDP-N-acetylmuramoyl-L-alanyl-D-gamma-glutamyl-meso-2-6-diaminopimelate + ATP + Ala-Ala <-> UDP-N-acetylmuramoyl-L-alanyl-D-glutamyl-6-carboxy-L-lysyl-D-alanyl- D-alanine + ADP + Phosphate + H+  (cytosol)
   Genes: cdf:CD630_26550 or dsf:UWK_01734 or halk:CUU95_12670 or thu:AC731_011185

10. (S)-2,3,4,5-tetrahydropyridine-2,6-dicarboxylate:NAD(P)+ oxidoreductase, EC 1.3.1.26
   tetrahydrodipicolinate + NAD <-> Dihydrodipicolinate + NADH + H+  (cytosol)
   Genes: cdf:CD630_32260 or cdf:CD630_32290

11. (S)-2,3,4,5-tetrahydropyridine-2,6-dicarboxylate:NAD(P)+ oxidoreductase, EC 1.3.1.26
   NADP + tetrahydrodipicolinate <-> NADPH + H+ + Dihydrodipicolinate  (cytosol)
   Genes: cdf:CD630_32260 or cdf:CD630_32290

12. Homocitrate Synthase, EC 2.3.3.14, 4.1.3.21
   H2O + Acetyl-CoA + 2-Oxoglutarate -> Homocitrate + CoA + H+  (cytosol)
   Genes: cdc:CD196_0781

Subsystem: Lysine biosynthesis